One subsystem of Path2Models BMID000000141517, a genome-scale metabolic model of Francisella tularensis subsp. novicida (strain U112): 1 reaction and 1 gene.
The model assigns no subsystems; reactions are grouped by the KEGG pathway of their KEGG reaction, so a group may be only a fragment of its pathway. Arrows are two-way because the pipeline did not curate directions.

reaction | equation | compartment | EC | gene rule | PMID
dTDPglucose 4,6-hydro-lyase | H2O + dTDP-4-dehydro-6-deoxy-alpha-D-glucose <=> dTDP-alpha-D-glucose | intracellular | 4.2.1.46 | MetaCyc_GC4M_1430_MONOMER | -

Subsystem: Biosynthesis of vancomycin group antibiotics